EMBL GEMs Neisseria meningitidis MC58: Alternate Carbon Metabolism
Organism: Neisseria meningitidis MC58
33 reactions and 22 genes.
The model file names no subsystems; reactions are grouped by the subsystem or pathway that their identifiers have in BiGG, VMH, KEGG or MetaCyc, so a group may be only a fragment of its pathway.

- D-Ribulose 5-phosphate <=> D-Arabinose 5-phosphate in the cytosol. Arabinose-5-phosphate isomerase (EC 5.3.1.13), encoded by NP_273401.1.
- N-acetylmuramate 6-phosphate + H2O => N-Acetyl-D-glucosamine 6-phosphate + D-Lactate in the cytosol. N-acetylmuramate 6-phosphate hydrolase (EC 4.2.1.126), no gene assigned.
- N-Acetyl-D-mannosamine 6-phosphate <=> N-Acetyl-D-glucosamine 6-phosphate in the cytosol. N-acetylmannosamine 6-phosphate epimerase (EC 5.1.3.9), no gene assigned.
- Methanol + NAD+ <=> Formaldehyde + H+ + NADH in the cytosol. Alcohol dehydrogenase (methanol) (EC 1.1.1.244), encoded by NP_273273.1.
- D-Glyceraldehyde + H+ + NADH <=> Glycerol + NAD+ in the cytosol. Alcohol dehydrogenase (glycerol) (EC 1.1.1.72), encoded by NP_274323.1.
- ATP + Glycerol => ADP + Glycerol 3-phosphate + H+ in the cytosol. Glycerol kinase (EC 2.7.1.30), no gene assigned.
- Glycerol 3-phosphate + NADP+ <=> Dihydroxyacetone phosphate + H+ + NADPH in the cytosol. Glycerol-3-phosphate dehydrogenase (NADP) (EC 1.1.1.94), encoded by NP_275050.1.
- N-Acetyl-D-mannosamine + ATP => N-Acetyl-D-mannosamine 6-phosphate + ADP + H+ in the cytosol. N-acetyl-D-mannosamine kinase (EC 2.7.1.60), encoded by NP_273779.1.
- D Arabinose <=> D-Ribulose in the cytosol. L-fucose isomerase (EC 5.3.1.3), encoded by NP_275145.1.
- H2O + Cyclic diguanosine monophosphate => H+ + 5-Phosphoguanylyl(3->5)guanosine in the cytosol. 3,5-cyclic-nucleotide phosphodiesterase, encoded by NP_273173.1.
- 2,4-Dihydroxyhept-2-enedioate => Pyruvate + Succinic semialdehyde in the cytosol. 2,4-dihydroxyhept-2-ene-1,7-dioic acid aldolase (EC 4.1.2.52), no gene assigned.
- Methylisocitrate <=> Pyruvate + Succinate in the cytosol. Methylisocitrate lyase (EC 4.1.3.30), encoded by NP_273478.1.
- ATP + D-Galactose <=> ADP + Alpha-D-Galactose 1-phosphate + H+ in the cytosol. Galactokinase (EC 2.7.1.6), no gene assigned.
- Alpha-D-Galactose 1-phosphate + UDPglucose <=> D-Glucose 1-phosphate + UDPgalactose in the cytosol. UDPglucose--hexose-1-phosphate uridylyltransferase (EC 2.7.7.12), no gene assigned.
- UDPglucose <=> UDPgalactose in the cytosol. UDPglucose 4-epimerase (EC 5.1.3.2), encoded by NP_273128.1.
- ATP + D-Gluconate => 6-Phospho-D-gluconate + ADP + H+ in the cytosol. Gluconokinase (EC 2.7.1.12), encoded by NP_275020.1.
- H+ + Hydroxypyruvate + NADH => (R)-Glycerate + NAD+ in the cytosol. Hydroxypyruvate reductase (NADH) (EC 1.1.1.81), encoded by NP_273095.1.
- H2O + L-Lactaldehyde + NAD+ => 2 H+ + L-Lactate + NADH in the cytosol. Lactaldehyde dehydrogenase (EC 1.2.1.22), encoded by NP_274323.1 or NP_274962.1.
- 2-Oxobutanoate + CoA => Formate + Propanoyl-CoA in the cytosol. 2-Oxobutanoate formate lyase (EC 2.3.1.54), no gene assigned.
- H2O + Oxaloacetate + Propanoyl-CoA => 2-Methylcitrate + CoA + H+ in the cytosol. 2-methylcitrate synthase (EC 2.3.3.5), encoded by NP_273479.1.
- 2-Methylcitrate => Cis-2-Methylaconitate + H2O in the cytosol. 2-methylcitrate dehydratase (EC 4.2.1.79), no gene assigned.
- Cis-2-Methylaconitate + H2O <=> Methylisocitrate in the cytosol. 2-methylisocitrate dehydratase (EC 4.2.1.99), encoded by NP_273481.1 or NP_274578.1.
- Phosphate + Propanoyl-CoA => CoA + Propanoyl phosphate in the cytosol. Phosphate acetyltransferase (EC 2.3.1.8), encoded by NP_273674.1.
- ADP + Propanoyl phosphate <=> ATP + Propionate (n-C3:0) in the cytosol. Propionate kinase (EC 2.7.2.15), encoded by NP_273483.1 or NP_274526.1.
- ATP + CoA + Propionate (n-C3:0) => ADP + Phosphate + Propanoyl-CoA in the cytosol. Acetate-CoA ligase (ADP-forming) (EC 6.2.1.13), no gene assigned.
- 2-Phosphoglycolate + H2O => Glycolate + Phosphate in the cytosol. Phosphoglycolate phosphatase (EC 3.1.3.18), encoded by NP_273664.1 or NP_274827.1.
- D-Mannose 1-phosphate <=> D-Mannose 6-phosphate in the cytosol. Phosphomannomutase (EC 5.4.2.8), encoded by NP_273832.1.
- D-Glucose <=> D-Fructose in the cytosol. Xylose isomerase (EC 5.3.1.5), no gene assigned.
- Gamma-glutamyl-gamma-butyraldehyde + H2O + NADP+ <=> Gamma-glutamyl-gamma aminobutyric acid + 2 H+ + NADPH in the cytosol. Gamma-glutamyl-gamma aminobutyric acid dehydrogenase (EC 1.2.1.-), no gene assigned.
- Gamma-glutamyl-gamma aminobutyric acid + H2O => 4-Aminobutanoate + L-Glutamate in the cytosol. Gamma-glutamyl-gamma-aminobutyric acid hydrolase (EC 3.5.1.94), no gene assigned.
- ATP + L-Glutamate + Putrescine => ADP + Gamma-glutamyl-putrescine + H+ + Phosphate in the cytosol. Gamma glutamyl putrescine synthase (EC 6.3.1.11), no gene assigned.
- Gamma-glutamyl-putrescine + H2O + O2 => Gamma-glutamyl-gamma-butyraldehyde + Hydrogen peroxide + Ammonium in the cytosol. Gamma glutamyl putrescine oxidase, encoded by NP_273658.1.
- L-Glutamate + Glyoxylate => 2-Oxoglutarate + Glycine in the cytosol. Glycine transaminase (EC 2.6.1.44), no gene assigned.